One subsystem of 219334.4 (emmamglass/ProbioticsAndWomensHealth), a genome-scale metabolic model of Lacticaseibacillus casei DSM 20011 = JCM 1134 = ATCC 393: 16 reactions and 24 genes.
The model file names no subsystems; reactions are grouped by the subsystem or pathway that their identifiers have in BiGG, VMH, KEGG or MetaCyc, so a group may be only a fragment of its pathway.
Identifiers like lcz:LCAZH_1977 are KEGG genes, often of other species, which seem to stand in for this genome's matching genes.

- ATP + Glucose-1-phosphate -> ADPglucose + PPi in the cytosol. Adenosine Diphosphate Glucose Pyrophosphorylase (EC 2.7.7.27), encoded by lcz:LCAZH_1977 or lrg:LRHM_1948.
- TRHL + Protein N-pros-phosphohistidine <-> Trehalose 6-phosphate + Protein histidine in the cytosol. rxn11965 (EC 2.7.1.69), encoded by vne:CFK40_20060.
- H2O + Trehalose 6-phosphate <-> ALPHA-D-GLUCOSE + 6-O-phosphonato-alpha-D-glucopyranose in the cytosol. Alpha,Alpha-Trehalose-6-Phosphate Phosphoglucohydrolase (EC 3.2.1.122), encoded by elp:P12B_c3817 or lhl:LBHH_0454.
- beta-D-Glucose 1-phosphate + ALPHA-D-GLUCOSE -> Maltose + Phosphate in the cytosol. Maltose:phosphate 1-beta-D-glucosyltransferase (EC 2.4.1.8), encoded by lrh:LGG_00945.
- H2O + Maltose <-> 2 ALPHA-D-GLUCOSE in the cytosol. maltose glucohydrolase (EC 3.2.1.20), encoded by lcl:LOCK919_2278 or llm:llmg_1869 or pbu:L21SP3_01632.
- maltose-6-phosphate + H2O <-> ALPHA-D-GLUCOSE + 6-O-phosphonato-alpha-D-glucopyranose in the cytosol. Maltose-6'-phosphate 6-phosphoglucohydrolase (EC 3.2.1.122), encoded by elp:P12B_c3817.
- H2O + Sucrose <-> FRUCTOSE + ALPHA-D-GLUCOSE in the cytosol. R06088 (EC 3.2.1.20, 3.2.1.26, 3.2.1.48), encoded by lcl:LOCK919_2278 or lrh:LGG_02107 or llm:llmg_1869 or pbu:L21SP3_01632.
- Brachiose + H2O <-> beta-D-Glucose + ALPHA-D-GLUCOSE in the cytosol. Isomaltose 6-alpha-D-glucanohydrolase (EC 3.2.1.10), encoded by lcs:LCBD_0476 or lpap:LBPC_0376.
- CELB + H2O <-> 2 beta-D-Glucose in the cytosol. Cellobiose Glucohydrolase (EC 3.2.1.21), encoded by lrl:LC705_00657.
- Maltose + Protein N-pros-phosphohistidine <-> maltose-6-phosphate + Protein histidine in the cytosol. Protein-N(pai)-phosphohistidine:sugar N(pai)-phosphotransferase (EC 2.7.1.69), encoded by lrh:LGG_02702 or lcw:BN194_28190.
- Sucrose + Protein N-pros-phosphohistidine <-> 6-Phosphosucrose + Protein histidine in the cytosol. R06212 (EC 2.7.1.69), encoded by ceu:A7L45_02215 or lro:LOCK900_0116 or lca:LSEI_2101.
- 6-Phosphosucrose + H2O <-> D-glucose-6-phosphate + D-Fructose in the cytosol. Beta-Fructofuranosidase (EC 3.2.1.26), encoded by lrh:LGG_02107.
- Amylose + Glucose-1-phosphate <-> Starch + Phosphate in the cytosol. 1,4-alpha-D-Glucan:orthophosphate alpha-D-glucosyltransferase (EC 2.4.1.1), encoded by lrc:LOCK908_2089 or theu:HPC62_18380 or let:O77CONTIG1_04657.
- D-Glucoside + H2O <-> ROH + D-Glucose in the cytosol. D-Glucoside glucohydrolase (EC 3.2.1.21), encoded by lrl:LC705_00657.
- H2O + TRHL <-> 2 D-Glucose in the cytosol. Alpha,Alpha-Trehalase (Vacuolar) (EC 3.2.1.28), encoded by frt:F7308_0998.
- beta-D-Glucose 1-phosphate <-> beta-D-Glucose 6-phosphate in the cytosol. beta-D-Glucose 1-phosphate 1,6-phosphomutase (EC 5.4.2.6), encoded by ttr:Tter_0876 or lrh:LGG_00946.

Genes: lcz:LCAZH_1977, lrg:LRHM_1948, lrh:LGG_00945, vne:CFK40_20060, elp:P12B_c3817, lhl:LBHH_0454, lcl:LOCK919_2278, llm:llmg_1869, pbu:L21SP3_01632, lrh:LGG_02107, lrh:LGG_02702, lcw:BN194_28190, lrc:LOCK908_2089, theu:HPC62_18380, let:O77CONTIG1_04657, ceu:A7L45_02215, lro:LOCK900_0116, lca:LSEI_2101, lrl:LC705_00657, ttr:Tter_0876, lrh:LGG_00946, frt:F7308_0998, lcs:LCBD_0476, lpap:LBPC_0376

Subsystem: Starch and sucrose metabolism